One carbon pool by folate in Tolumonas auensis (strain DSM 9187 / TA4)
Subsystem of Path2Models BMID000000141974, a genome-scale metabolic model of Tolumonas auensis (strain DSM 9187 / TA4). It holds 25 reactions and 22 genes.
The model assigns no subsystems; reactions are grouped by the KEGG pathway of their KEGG reaction, so a group may be only a fragment of its pathway. Arrows are two-way because the pipeline did not curate directions.

reaction | equation | compartment | EC | gene rule | PMID
MNXR5095_i: 5,10-Methylenetetrahydrofolate:dUMP C-methyltransferase | (6R)-5,10-methylenetetrahydrofolate + dUMP <-> dTMP + dihydrofolate(2-) | intracellular | 2.1.1.45 | Tola_2961 or MetaCyc_GHEF_3077_MONOMER | -
MNXR14705_i: 5,6,7,8-tetrahydrofolate:NAD+ oxidoreductase | H(+) + NADH(2-) + dihydrofolate(2-) <-> (6S)-5,6,7,8-tetrahydrofolate + NAD(+) | intracellular | 1.5.1.3 | Tola_2373 | -
MNXR14999_i: dihydrofolate:NAD+ oxidoreductase | H(+) + NADH(2-) + folate <-> dihydrofolate(2-) + NAD(+) | intracellular | 1.5.1.3 | Tola_2373 | -
MNXR1561_i: 5,6,7,8-tetrahydrofolate:NADP+ oxidoreductase | H(+) + dihydrofolate(2-) + NADPH <-> NADP(+) + (6S)-5,6,7,8-tetrahydrofolate | intracellular | 1.5.1.3 | Tola_2373 or MetaCyc_GHEF_2450_MONOMER | -
MNXR2269_i: dihydrofolate:NADP+ oxidoreductase | H(+) + NADPH + folate <-> dihydrofolate(2-) + NADP(+) | intracellular | 1.5.1.3 | Tola_2373 | -
MNXR3645_i: 5-methyltetrahydrofolate:NADP+ oxidoreductase | H(+) + (6R)-5,10-methylenetetrahydrofolate + NADPH <-> 5-methyltetrahydrofolate(2-) + NADP(+) | intracellular | 1.5.1.20, 1.7.99.5 | Tola_0061 | -
MNXR3495_i: 5-Methyltetrahydrofolate:L-homocysteine S-methyltransferase | L-methionine zwitterion + (6S)-5,6,7,8-tetrahydrofolate <-> homocysteine zwitterion + 5-methyltetrahydrofolate(2-) | intracellular | 2.1.1.13, 2.1.1.14 | Tola_2127 or Tola_2944 or MetaCyc_GHEF_2193_MONOMER | -
MNXR3644_i: 5-methyltetrahydrofolate:NAD+ oxidoreductase | H(+) + NADH(2-) + (6R)-5,10-methylenetetrahydrofolate <-> 5-methyltetrahydrofolate(2-) + NAD(+) | intracellular | 1.5.1.20 | Tola_0061 or MetaCyc_GHEF_67_MONOMER | -
MNXR8683_i: 5-methyltetrahydrofolate:ferredoxin oxidoreductase | 2 H(+) + 2 reduced ferredoxin + (6R)-5,10-methylenetetrahydrofolate <-> 2 oxidized ferredoxin + 5-methyltetrahydrofolate(2-) | intracellular | 1.5.7.1 | Tola_0061 | -
MNXR15078_i: Trimethylsulfonium:tetrahydrofolate N-methyltransferase | H(+) + 5-methyltetrahydrofolate(2-) + dimethyl sulfide <-> trimethylsulfonium + (6S)-5,6,7,8-tetrahydrofolate | intracellular | 2.1.1.19 | - | -
MNXR2551_i: 10-Formyltetrahydrofolate:5'-phosphoribosylglycinamide formyltransferase | H(+) + N(2)-formyl-N(1)-(5-phospho-D-ribosyl)glycinamide(2-) + (6S)-5,6,7,8-tetrahydrofolate <-> 10-formyltetrahydrofolate(2-) + N(1)-(5-phospho-D-ribosyl)glycinamide(1-) | intracellular | 2.1.2.2 | Tola_0915 or Tola_1090 or Tola_0541 or MetaCyc_GHEF_949_MONOMER | -
MNXR588_i: 10-Formyltetrahydrofolate:5'-phosphoribosyl-5-amino-4-imidazolecarboxamide formyltransferase | 10-formyltetrahydrofolate(2-) + 5-amino-1-(5-phospho-D-ribosyl)imidazole-4-carboxamide(2-) <-> 5-formamido-1-(5-phospho-D-ribosyl)imidazole-4-carboxamide(2-) + (6S)-5,6,7,8-tetrahydrofolate | intracellular | 2.1.2.3 | Tola_0541 or Tola_0915 or Tola_1090 or MetaCyc_GHEF_564_MONOMER | -
MNXR2619_i: 5,10-Methylenetetrahydrofolate:glycine hydroxymethyltransferase | (6R)-5,10-methylenetetrahydrofolate + H2O + glycine <-> L-serine + (6S)-5,6,7,8-tetrahydrofolate | intracellular | 2.1.2.1 | Tola_2527 or MetaCyc_GHEF_2608_MONOMER | -
MNXR2317_i: 10-Formyltetrahydrofolate amidohydrolase | H2O + 10-formyltetrahydrofolate(2-) <-> H(+) + formate + (6S)-5,6,7,8-tetrahydrofolate | intracellular | 3.5.1.10 | Tola_0638 or MetaCyc_GHEF_664_MONOMER | -
MNXR2319_i: Formate:tetrahydrofolate ligase (ADP-forming) | ATP + formate + (6S)-5,6,7,8-tetrahydrofolate <-> 10-formyltetrahydrofolate(2-) + ADP + phosphate | intracellular | 3.5.4.9, 6.3.4.3 | Tola_0541 or Tola_0915 or Tola_1090 | -
MNXR3641_i: 5,10-Methenyltetrahydrofolate 5-hydrolase (decyclizing) | H2O + (6R)-5,10-methenyltetrahydrofolate <-> H(+) + 10-formyltetrahydrofolate(2-) | intracellular | 3.5.4.9, 6.3.4.3 | Tola_1915 or MetaCyc_GHEF_1978_MONOMER | -
MNXR55425_i: 10-Formyltetrahydrofolate:L-methionyl-tRNA N-formyltransferase | (6S)-5,6,7,8-tetrahydrofolate + N-formylmethionyl-tRNA(fMet) <-> 10-formyltetrahydrofolate(2-) + Met-tRNA(Met) | intracellular | 2.1.2.9 | Tola_0152 | -
MNXR15637_i: R04326 | H2O + N(1)-(5-phospho-D-ribosyl)glycinamide(1-) + (6R)-5,10-methenyltetrahydrofolate <-> 2 H(+) + N(2)-formyl-N(1)-(5-phospho-D-ribosyl)glycinamide(2-) + (6S)-5,6,7,8-tetrahydrofolate | intracellular | 2.1.2.2 | Tola_0915 or Tola_1090 | -
MNXR14706_i: 5,6,7,8-tetrahydrofolate:NAD+ oxidoreductase | 2 H(+) + 2 NADH(2-) + folate <-> (6S)-5,6,7,8-tetrahydrofolate + 2 NAD(+) | intracellular | 1.5.1.3 | Tola_2373 | -
MNXR3643_i: 5,10-methylenetetrahydrofolate:NAD+ oxidoreductase | (6R)-5,10-methylenetetrahydrofolate + NAD(+) <-> NADH(2-) + (6R)-5,10-methenyltetrahydrofolate | intracellular | 1.5.1.15, 1.5.1.5 | Tola_1915 or MetaCyc_GHEF_1978_MONOMER | -
MNXR3642_i: 5,10-methylenetetrahydrofolate:NADP+ oxidoreductase | (6R)-5,10-methylenetetrahydrofolate + NADP(+) <-> (6R)-5,10-methenyltetrahydrofolate + NADPH | intracellular | 1.5.1.5 | Tola_1915 or MetaCyc_GHEF_1978_MONOMER | -
MNXR55443_i: 5-Formyltetrahydrofolate cyclo-ligase (ADP-forming) | H(+) + ATP + 5-Formyltetrahydrofolate <-> H(+) + (6R)-5,10-methenyltetrahydrofolate + ADP + phosphate | intracellular | 6.3.3.2 | Tola_0926 | -
MNXR14707_i: 5,6,7,8-tetrahydrofolate:NADP+ oxidoreductase | 2 H(+) + 2 NADPH + folate <-> 2 NADP(+) + (6S)-5,6,7,8-tetrahydrofolate | intracellular | 1.5.1.3 | Tola_2373 | -
MNXR14750_i: 5,10-Methylenetetrahydrofolate:D-alanine 2-hydroxymethyltransferase | D-alanine zwitterion + (6R)-5,10-methylenetetrahydrofolate + H2O <-> 2-methylserine zwitterion + (6S)-5,6,7,8-tetrahydrofolate | intracellular | 2.1.2.7 | Tola_2527 | -
MNXR55550_i: S-aminomethyldihydrolipoylprotein:(6S)-tetrahydrofolate aminomethyltransferase (ammonia-forming) | NH4(+) + dihydrolipoylprotein + (6R)-5,10-methylenetetrahydrofolate <-> (6S)-5,6,7,8-tetrahydrofolate + S(8)-aminomethyldihydrolipoylprotein | intracellular | 2.1.2.10 | Tola_2527 | -